C5-Branched dibasic acid metabolism - Campylobacter jejuni subsp. jejuni ICDCCJ07001
KEGG pathway cjn00660
Organism: Campylobacter jejuni subsp. jejuni ICDCCJ07001 (Prokaryotes > Bacteria > Campylobacterota > Campylobacter)
The steps and any description are KEGG's general ones. This genome's genes are matched to them by orthology.
Class: Metabolism > Carbohydrate metabolism

## Isoleucine biosynthesis, pyruvate => 2-oxobutanoate (module M00535, partly present)
1. Pyruvate => (R)-2-Methylmalate. Reaction R07399. No gene is listed for this step.
2. (R)-2-Methylmalate <=> 2-Methylmaleate. (R)-2-Methylmalate <=> 2-Methylmaleate + H2O (R03896, EC 4.2.1.35). Catalysed by 3-isopropylmalate/(R)-2-methylmalate dehydratase large subunit: ICDCCJ07001_1622; 3-isopropylmalate/(R)-2-methylmalate dehydratase small subunit: ICDCCJ07001_1621.
3. 2-Methylmaleate <=> D-erythro-3-Methylmalate. 2-Methylmaleate + H2O <=> D-erythro-3-Methylmalate (R03898, EC 4.2.1.35). Catalysed by 3-isopropylmalate/(R)-2-methylmalate dehydratase large subunit: ICDCCJ07001_1622; 3-isopropylmalate/(R)-2-methylmalate dehydratase small subunit: ICDCCJ07001_1621.
4. D-erythro-3-Methylmalate <=> 2-Oxobutanoate. 2-Oxobutanoate + CO2 + NADH + H+ <=> D-erythro-3-Methylmalate + NAD+ (R00994, EC 1.1.1.85). Catalysed by 3-isopropylmalate dehydrogenase: ICDCCJ07001_1623.

## Further reactions
Pyruvate => (S)-2-Acetolactate. (S)-2-Acetolactate + CO2 <=> 2 Pyruvate (R00226, EC 2.2.1.6). Catalysed by acetolactate synthase I/II/III large subunit: ICDCCJ07001_522; acetolactate synthase I/III small subunit: ICDCCJ07001_523.
Itaconate <=> Itaconyl-CoA. ATP + Itaconate + CoA <=> ADP + Orthophosphate + Itaconyl-CoA (R02404, EC 6.2.1.5). Catalysed by succinyl-CoA synthetase alpha subunit: ICDCCJ07001_481; succinyl-CoA synthetase beta subunit: ICDCCJ07001_480.
